One subsystem of Lactobacillus gallinarum strain HFD4 (Tjmoutinho/Lactobacillus), a genome-scale metabolic model of Lactobacillus gallinarum: 6 reactions and 1 gene.
The model file names no subsystems; reactions are grouped by the subsystem or pathway that their identifiers have in BiGG, VMH, KEGG or MetaCyc, so a group may be only a fragment of its pathway.

reaction | equation | compartment | EC | gene rule | PMID
Hexanoyl-CoA:acetyl-CoA C-acyltransferase | Acetyl-CoA + Hexanoyl-CoA ⇌ CoA + 3-Oxooctanoyl-CoA | cytosol | 2.3.1.16 | 52242_._4_._peg_._1313 | -
Octanoyl-CoA:acetyl-CoA C-acyltransferase | Acetyl-CoA + Octanoyl-CoA ⇌ CoA + 3-Oxodecanoyl-CoA | cytosol | 2.3.1.16 | 52242_._4_._peg_._1313 | -
myristoyl-CoA:acetylCoA C-myristoyltransferase | Acetyl-CoA + Myristoyl-CoA ⇌ CoA + 3-Oxopalmitoyl-CoA | cytosol | 2.3.1.155, 2.3.1.16 | 52242_._4_._peg_._1313 | -
Decanoyl-CoA:acetyl-CoA C-acyltransferase | Acetyl-CoA + Decanoyl-CoA ⇌ CoA + 3-Oxododecanoyl-CoA | cytosol | 2.3.1.16 | 52242_._4_._peg_._1313 | -
butanoyl-CoA:acetyl-CoA C-butanoyltransferase | Acetyl-CoA + Butyryl-CoA ⇌ CoA + 3-Oxohexanoyl-CoA | cytosol | 2.3.1.16, 2.3.1.9 | 52242_._4_._peg_._1313 or 52242_._4_._peg_._1313 | -
Lauroyl-CoA:acetyl-CoA C-acyltransferase | Acetyl-CoA + Lauroyl-CoA ⇌ CoA + 3-Oxotetradecanoyl-CoA | cytosol | 2.3.1.16 | 52242_._4_._peg_._1313 | -

Subsystem: Fatty acid elongation